Citric acid cycle in Staphylococcus aureus M1563
Subsystem of AGORA2 Staphylococcus aureus M1563, a genome-scale metabolic model of Staphylococcus aureus M1563, version 2.01. It holds 21 reactions and 21 genes.

1. aconitase (half-reaction A, Citrate hydro-lyase), EC 4.2.1.3
   Citrate ⇌ cis-Aconitate + H2O  (cytosol)
   Genes: UEO_RS11210 and unknown gene
   MetaNetX MNXR443

2. aconitase (half-reaction B, Isocitrate hydro-lyase), EC 4.2.1.3
   cis-Aconitate + H2O ⇌ Isocitrate  (cytosol)
   Genes: unknown gene and UEO_RS11210
   MetaNetX MNXR30609

3. isocitrate dehydrogenase NAD irreversible
   Isocitrate + NAD+ → 2-Oxoglutarate + CO2 + NADH  (cytosol)

4. 2-oxoglutarate synthase (rev), EC 1.2.7.3
   CO2 + Reduced ferredoxin + Succinyl-CoA ⇌ 2-Oxoglutarate + CoA + Oxidized ferredoxin + H+  (cytosol)
   Genes: UEO_RS10905 or UEO_RS10910
   MetaNetX MNXR84838

5. 2-oxoglutarate dehydrogenase, EC 1.2.4.2
   2-Oxoglutarate + H+ + Thiamine diphosphate → 3-Carboxy-1-hydroxypropyl-ThPP + CO2  (cytosol)
   Genes: 1158504.3.1500_12.peg or 1158504.3.1501_11.peg
   MetaNetX MNXR70375

6. 3-Carboxy-1-hydroxypropyl-ThPP:lipoamide, EC 1.2.4.2
   3-Carboxy-1-hydroxypropyl-ThPP + lipoamide ⇌ S-Succinyldihydrolipoamide + Thiamine diphosphate  (cytosol)
   Genes: 1158504.3.1500_12.peg or 1158504.3.1501_11.peg
   MetaNetX MNXR79613

7. Isocitrate Dehydrogenase (NADP), EC 1.1.1.42
   Isocitrate + NADP+ → 2-Oxoglutarate + CO2 + NADPH  (cytosol)
   Genes: 1158504.3.1780_7.peg

8. Oxaloacetate synthase, reversible, EC 2.3.3.1, 2.3.3.3, 4.1.3.7
   Citrate + CoA + H+ ⇌ Acetyl-CoA + H2O + Oxaloacetate  (cytosol)
   Genes: 1158504.3.1781.peg
   MetaNetX MNXR1298

9. Malate Dehydrogenase, EC 1.1.1.299, 1.1.1.37
   L-malate + NAD+ ⇌ H+ + NADH + Oxaloacetate  (cytosol)
   Genes: 1158504.3.355_38.peg
   Rhea 21435; KEGG R00342; MetaNetX MNXR101439

10. phosphoenolpyruvate carboxykinase, EC 4.1.1.49
   ATP + Oxaloacetate → ADP + CO2 + Phosphoenolpyruvate  (cytosol)
   Genes: 1158504.3.1879_20.peg

11. succinate dehyrdogenase, EC 1.3.99.1
   FADH2 + Ubiquinone-8 ⇌ FAD + Ubiquinol-8  (cytosol)
   Genes: (UEO_RS10195 and UEO_RS10190) or UEO_RS10185
   MetaNetX MNXR84240

12. fumarate reductase, EC 1.3.99.1
   Fumarate + Ubiquinol-8 → Ubiquinone-8 + Succinate  (cytosol)

13. succinate dehydrogenase, EC 1.3.5.2
   FAD + Succinate ⇌ FADH2 + Fumarate  (cytosol)
   Genes: UEO_RS10195 and UEO_RS10190 and UEO_RS10185
   MetaNetX MNXR82874

14. Fumarase, EC 4.2.1.2
   Fumarate + H2O ⇌ L-malate  (cytosol)
   Genes: 1158504.3.1940_36.peg
   Rhea 12463; KEGG R01082; MetaNetX MNXR99705

15. (S)-Malate:FAD oxidoreductase, irreversible
   FAD + L-malate → FADH2 + Oxaloacetate  (cytosol)
   Genes: UEO_RS04185 or UEO_RS16275

16. Malate dehydrogenase (ubiquinone 8 as acceptor), EC 1.1.5.4
   L-malate + Ubiquinone-8 → Oxaloacetate + Ubiquinol-8  (cytosol)
   Genes: 1158504.3.2436_40.peg
   MetaNetX MNXR69427

17. Malate dehydrogenase (menaquinone 8 as acceptor), EC 1.1.5.4
   L-malate + Menaquinone 8 → Menaquinol 8 + Oxaloacetate  (cytosol)
   Genes: 1158504.3.2436_40.peg
   MetaNetX MNXR26688

18. succinate dehydrogenase (irreversible), EC 1.3.5.2
   Ubiquinone-8 + Succinate → Fumarate + Ubiquinol-8  (cytosol)
   Genes: 1158504.3.1228_32.peg or 1158504.3.1229_27.peg or 1158504.3.1230_28.peg
   MetaNetX MNXR69008

19. succinate dehydrogenase (irreversible) (menaquinone8)
   Menaquinone 8 + Succinate → Fumarate + Menaquinol 8  (cytosol)
   Genes: 1158504.3.1228_32.peg or 1158504.3.1229_27.peg or 1158504.3.1230_28.peg

20. succinyl-CoA synthetase (ADP-forming), EC 6.2.1.5
   ATP + CoA + Succinate ⇌ ADP + phosphate + Succinyl-CoA  (cytosol)
   Genes: 1158504.3.1331_21.peg or 1158504.3.1332_20.peg
   MetaNetX MNXR4958

21. succinyl-CoA:enzyme N6-(dihydrolipoyl)lysine S-succinyltransferase, irreversible
   dihydrolipoamide + Succinyl-CoA → S-Succinyldihydrolipoamide + CoA  (cytosol)
   Genes: 1158504.3.1500_12.peg or 1158504.3.1501_11.peg